# Metabolic pathways - Bacillus paramobilis (part 2 of 4)
KEGG pathway bpam01100
Organism: Bacillus paramobilis (Prokaryotes > Bacteria > Bacilli > Bacillus)
Genes are placed on KEGG's reference pathway by orthology. The organism may not use every step.
Only part of this genome's gene assignments is listed here.

## Methylcitrate cycle (module M00982, complete in this genome)
1. Oxaloacetate + Propanoyl-CoA <=> 2-Methylcitrate. 2-Methylcitrate + CoA <=> Propanoyl-CoA + Oxaloacetate + H2O (R00931, EC 2.3.3.5). Catalysed by 2-methylcitrate synthase: citZ (AABL52_04565).
2. 2-Methylcitrate <=> 2-Methyl-trans-aconitate. Reaction R11263.
3. 2-Methyl-trans-aconitate <=> (Z)-But-2-ene-1,2,3-tricarboxylate. Reaction R11264.
4. (Z)-But-2-ene-1,2,3-tricarboxylate <=> (2S,3R)-3-Hydroxybutane-1,2,3-tricarboxylate. Reaction R04425.
5. (2S,3R)-3-Hydroxybutane-1,2,3-tricarboxylate <=> Succinate. (2S,3R)-3-Hydroxybutane-1,2,3-tricarboxylate <=> Pyruvate + Succinate (R00409, EC 4.1.3.30). Catalysed by isocitrate/methylisocitrate lyase: aceA (AABL52_21190); methylisocitrate lyase: prpB (AABL52_15640).
6. Succinate <=> Fumarate. Reaction R02164 (sdhA, sdhB), as in step 5 of module M00011.
7. Fumarate <=> (S)-Malate. Reaction R01082 (fumA, fumC), as in step 6 of module M00011.
8. (S)-Malate <=> Oxaloacetate. Reaction R00342 (mdh), as in step 7 of module M00011.

## Shikimate pathway, phosphoenolpyruvate + erythrose-4P => chorismate (module M00022, complete in this genome)
1. Phosphoenolpyruvate + D-Erythrose 4-phosphate <=> 2-Dehydro-3-deoxy-D-arabino-heptonate 7-phosphate. Reaction R01826.
2. 2-Dehydro-3-deoxy-D-arabino-heptonate 7-phosphate <=> 3-Dehydroquinate. 2-Dehydro-3-deoxy-D-arabino-heptonate 7-phosphate <=> 3-Dehydroquinate + Orthophosphate (R03083, EC 4.2.3.4). Catalysed by 3-dehydroquinate synthase: aroB (AABL52_19285).
3. 3-Dehydroquinate <=> 3-Dehydroshikimate. 3-Dehydroquinate <=> 3-Dehydroshikimate + H2O (R03084, EC 4.2.1.10). Catalysed by 3-dehydroquinate dehydratase II: aroQ (AABL52_06450).
4. 3-Dehydroshikimate <=> Shikimate. Reaction R02413.
5. Shikimate <=> Shikimate 3-phosphate. Reaction R02412.
6. Shikimate 3-phosphate <=> 5-O-(1-Carboxyvinyl)-3-phosphoshikimate. Phosphoenolpyruvate + Shikimate 3-phosphate <=> Orthophosphate + 5-O-(1-Carboxyvinyl)-3-phosphoshikimate (R03460, EC 2.5.1.19). Catalysed by 3-phosphoshikimate 1-carboxyvinyltransferase: aroA (AABL52_12665).
7. 5-O-(1-Carboxyvinyl)-3-phosphoshikimate <=> Chorismate. 5-O-(1-Carboxyvinyl)-3-phosphoshikimate <=> Chorismate + Orthophosphate (R01714, EC 4.2.3.5). Catalysed by chorismate synthase: aroC (AABL52_12650), aroC (AABL52_19290).

## Histidine degradation, histidine => N-formiminoglutamate => glutamate (module M00045, complete in this genome)
1. L-Histidine <=> Urocanate. L-Histidine <=> Urocanate + Ammonia (R01168, EC 4.3.1.3). Catalysed by histidine ammonia-lyase: hutH (AABL52_09375).
2. Urocanate <=> 4-Imidazolone-5-propanoate. 4-Imidazolone-5-propanoate <=> Urocanate + H2O (R02914, EC 4.2.1.49). Catalysed by urocanate hydratase: hutU (AABL52_09380).
3. 4-Imidazolone-5-propanoate <=> N-Formimino-L-glutamate. 4-Imidazolone-5-propanoate + H2O <=> N-Formimino-L-glutamate (R02288, EC 3.5.2.7). Catalysed by imidazolonepropionase: hutI (AABL52_09385).
4. N-Formimino-L-glutamate <=> N-Formyl-L-glutamate. Reaction R02286.
5. N-Formyl-L-glutamate <=> L-Glutamate. Reaction R00525.
* Alternative to steps 4-5: N-Formimino-L-glutamate <=> L-Glutamate. N-Formimino-L-glutamate + H2O <=> L-Glutamate + Formamide (R02285, EC 3.5.3.8). Catalysed by formiminoglutamase: hutG (AABL52_09390).

## Citrate cycle, first carbon oxidation, oxaloacetate => 2-oxoglutarate (module M00010, complete in this genome)
1. Oxaloacetate + Acetyl-CoA <=> Citrate. Citrate + CoA <=> Acetyl-CoA + H2O + Oxaloacetate (R00351, EC 2.3.3.1, 2.3.3.5). Catalysed by citrate synthase: mmgD (AABL52_15650); 2-methylcitrate synthase: citZ.
2. Citrate <=> Isocitrate. Reaction R01325 then R01900 or R01324.
3. Isocitrate <=> 2-Oxoglutarate. Isocitrate + NADP+ <=> Oxalosuccinate + NADPH + H+ (R01899, EC 1.1.1.42). Catalysed by isocitrate dehydrogenase: icd (AABL52_04570). Then: Oxalosuccinate <=> 2-Oxoglutarate + CO2 (R00268, EC 1.1.1.42). Catalysed by isocitrate dehydrogenase: icd. Alternatively: Isocitrate + NADP+ <=> 2-Oxoglutarate + CO2 + NADPH + H+ (R00267, EC 1.1.1.42). Catalysed by isocitrate dehydrogenase: icd.

## Pentose phosphate pathway, non-oxidative phase, fructose-6P => ribose-5P (module M00007, complete in this genome)
1. D-Fructose 6-phosphate + D-Glyceraldehyde 3-phosphate <=> D-Erythrose 4-phosphate + D-Xylulose 5-phosphate (R01067, EC 2.2.1.1). Catalysed by transketolase: tkt (AABL52_09210).
2. D-Erythrose 4-phosphate + D-Fructose 6-phosphate <=> Sedoheptulose 7-phosphate + D-Glyceraldehyde 3-phosphate. Sedoheptulose 7-phosphate + D-Glyceraldehyde 3-phosphate <=> D-Erythrose 4-phosphate + D-Fructose 6-phosphate (R08575, EC 2.2.1.2). Catalysed by transaldolase: fsa (AABL52_10605), fsa (AABL52_23700).
3. Sedoheptulose 7-phosphate + D-Glyceraldehyde 3-phosphate <=> D-Ribose 5-phosphate + D-Xylulose 5-phosphate (R01641, EC 2.2.1.1). Catalysed by transketolase: tkt.
4. D-Xylulose 5-phosphate <=> D-Ribulose 5-phosphate. Reaction R01529.
5. D-Ribulose 5-phosphate <=> D-Ribose 5-phosphate. D-Ribose 5-phosphate <=> D-Ribulose 5-phosphate (R01056, EC 5.3.1.6). Catalysed by ribose 5-phosphate isomerase A: rpiA (AABL52_13450); ribose 5-phosphate isomerase B: rpiB (AABL52_00945).

## Leucine biosynthesis, 2-oxoisovalerate => 2-oxoisocaproate (module M00432, complete in this genome)
1. 3-Methyl-2-oxobutanoic acid + Acetyl-CoA <=> alpha-Isopropylmalate. alpha-Isopropylmalate + CoA <=> Acetyl-CoA + 3-Methyl-2-oxobutanoic acid + H2O (R01213, EC 2.3.3.13). Catalysed by 2-isopropylmalate synthase: leuA (AABL52_19865).
2. alpha-Isopropylmalate => (2R,3S)-3-Isopropylmalate. alpha-Isopropylmalate <=> 2-Isopropylmaleate + H2O (R03968, EC 4.2.1.33). Catalysed by 3-isopropylmalate/(R)-2-methylmalate dehydratase large subunit: leuC (AABL52_19855); 3-isopropylmalate/(R)-2-methylmalate dehydratase small subunit: leuD (AABL52_19850). Then: (2R,3S)-3-Isopropylmalate <=> 2-Isopropylmaleate + H2O (R04001, EC 4.2.1.33). Catalysed by 3-isopropylmalate/(R)-2-methylmalate dehydratase large subunit: leuC; 3-isopropylmalate/(R)-2-methylmalate dehydratase small subunit: leuD.
3. (2R,3S)-3-Isopropylmalate <=> 4-Methyl-2-oxopentanoate. (2R,3S)-3-Isopropylmalate + NAD+ <=> (2S)-2-Isopropyl-3-oxosuccinate + NADH + H+ (R04426, EC 1.1.1.85). Catalysed by 3-isopropylmalate dehydrogenase: leuB (AABL52_19860). Then: 4-Methyl-2-oxopentanoate + CO2 <=> (2S)-2-Isopropyl-3-oxosuccinate (R01652). Non-enzymatic.

## UDP-MurNAc biosynthesis, Fru-6P => UDP-MurNAc (module M00995, complete in this genome)
1. D-Fructose 6-phosphate <=> D-Glucosamine 6-phosphate. L-Glutamine + D-Fructose 6-phosphate <=> L-Glutamate + D-Glucosamine 6-phosphate (R00768, EC 2.6.1.16). Catalysed by glutamine---fructose-6-phosphate transaminase (isomerizing): glmS (AABL52_26115).
2. D-Glucosamine 6-phosphate <=> alpha-D-Glucosamine 1-phosphate. Reaction R02060.
3. alpha-D-Glucosamine 1-phosphate <=> N-Acetyl-alpha-D-glucosamine 1-phosphate. Acetyl-CoA + alpha-D-Glucosamine 1-phosphate <=> CoA + N-Acetyl-alpha-D-glucosamine 1-phosphate (R05332, EC 2.3.1.157). Catalysed by bifunctional UDP-N-acetylglucosamine pyrophosphorylase / glucosamine-1-phosphate N-acetyltransferase: glmU (AABL52_26805).
4. N-Acetyl-alpha-D-glucosamine 1-phosphate <=> UDP-N-acetyl-alpha-D-glucosamine. UTP + N-Acetyl-alpha-D-glucosamine 1-phosphate <=> Diphosphate + UDP-N-acetyl-alpha-D-glucosamine (R00416, EC 2.7.7.23). Catalysed by bifunctional UDP-N-acetylglucosamine pyrophosphorylase / glucosamine-1-phosphate N-acetyltransferase: glmU.
5. UDP-N-acetyl-alpha-D-glucosamine <=> UDP-N-acetyl-3-(1-carboxyvinyl)-D-glucosamine. Phosphoenolpyruvate + UDP-N-acetyl-alpha-D-glucosamine <=> UDP-N-acetyl-3-(1-carboxyvinyl)-D-glucosamine + Orthophosphate (R00660, EC 2.5.1.7). Catalysed by UDP-N-acetylglucosamine 1-carboxyvinyltransferase: murA (AABL52_00860), murA (AABL52_01100).
6. UDP-N-acetyl-3-(1-carboxyvinyl)-D-glucosamine <=> UDP-N-acetylmuramate. Reaction R03191 or R03192.

## Tryptophan biosynthesis, chorismate => tryptophan (module M00023, complete in this genome)
1. Chorismate <=> Anthranilate. Chorismate + Ammonia <=> Anthranilate + Pyruvate + H2O (R00985, EC 4.1.3.27). Catalysed by anthranilate synthase component I: trpE (AABL52_20665). Alternatively: Chorismate + L-Glutamine <=> Anthranilate + Pyruvate + L-Glutamate (R00986, EC 4.1.3.27). Catalysed by anthranilate synthase component I: trpE.
2. Anthranilate <=> N-(5-Phospho-D-ribosyl)anthranilate. Reaction R01073.
3. N-(5-Phospho-D-ribosyl)anthranilate <=> 1-(2-Carboxyphenylamino)-1-deoxy-D-ribulose 5-phosphate. Reaction R03509.
4. 1-(2-Carboxyphenylamino)-1-deoxy-D-ribulose 5-phosphate <=> Indoleglycerol phosphate. Reaction R03508.
5. Indoleglycerol phosphate <=> L-Tryptophan. L-Serine + Indoleglycerol phosphate <=> L-Tryptophan + D-Glyceraldehyde 3-phosphate + H2O (R02722, EC 4.2.1.20). Catalysed by tryptophan synthase alpha chain: trpA (AABL52_20635).

## Glycogen biosynthesis, glucose-1P => glycogen/starch (module M00854, complete in this genome)
1. D-Glucose 1-phosphate <=> UDP-glucose. UTP + D-Glucose 1-phosphate <=> Diphosphate + UDP-glucose (R00289, EC 2.7.7.9). Catalysed by UTP--glucose-1-phosphate uridylyltransferase: bpsC (AABL52_01175), galU (AABL52_02860), galU (AABL52_14000).
2. UDP-glucose <=> Amylose. Reaction R00292.
3. From the substrate of step 1: D-Glucose 1-phosphate <=> ADP-glucose. ATP + D-Glucose 1-phosphate <=> Diphosphate + ADP-glucose (R00948, EC 2.7.7.27). Catalysed by glucose-1-phosphate adenylyltransferase: glgC (AABL52_03140), glgD (AABL52_03145).
4. ADP-glucose <=> Amylose. ADP-glucose + Amylose <=> ADP + Amylose (R02421, EC 2.4.1.21). Catalysed by starch synthase: glgA (AABL52_03150).
5. Amylose <=> Starch. Reaction R02110.

## Cysteine biosynthesis, serine => cysteine (module M00021, complete in this genome)
1. L-Serine <=> O-Acetyl-L-serine. L-Serine + Acetyl-CoA <=> O-Acetyl-L-serine + CoA (R00586, EC 2.3.1.30). Catalysed by serine O-acetyltransferase: cysE (AABL52_26525).
2. O-Acetyl-L-serine + Hydrogen sulfide <=> L-Cysteine. O-Acetyl-L-serine + Hydrogen sulfide <=> L-Cysteine + Acetate (R00897, EC 2.5.1.47). Catalysed by cysteine synthase: cysK (AABL52_17960), cysK (AABL52_26700).

## Adenine ribonucleotide biosynthesis, IMP => ADP,ATP (module M00049, complete in this genome)
1. IMP <=> N6-(1,2-Dicarboxyethyl)-AMP. Reaction R01135.
2. N6-(1,2-Dicarboxyethyl)-AMP <=> AMP. N6-(1,2-Dicarboxyethyl)-AMP <=> Fumarate + AMP (R01083, EC 4.3.2.2). Catalysed by adenylosuccinate lyase: purB.
3. AMP => ADP. Reaction R00127 or R00333.
4. ADP <=> ATP. ATP + NDP <=> ADP + Nucleoside triphosphate (R00331, EC 2.7.4.6). Catalysed by nucleoside-diphosphate kinase: ndk.

## Phosphate acetyltransferase-acetate kinase pathway, acetyl-CoA => acetate (module M00579, complete in this genome)
1. Acetyl-CoA <=> Acetyl phosphate. Acetyl-CoA + Orthophosphate <=> CoA + Acetyl phosphate (R00230, EC 2.3.1.8). Catalysed by phosphate acetyltransferase: pta (AABL52_00600).
2. Acetyl phosphate <=> Acetate. ATP + Acetate <=> ADP + Acetyl phosphate (R00315, EC 2.7.2.1). Catalysed by acetate kinase: ackA (AABL52_04315).

## dTDP-L-Rha biosynthesis, Glc-1P => dTDP-L-Rha (module M00793, complete in this genome)
1. D-Glucose 1-phosphate <=> dTDP-glucose. Reaction R02328.
2. dTDP-glucose <=> dTDP-4-oxo-6-deoxy-D-glucose. dTDP-glucose <=> dTDP-4-oxo-6-deoxy-D-glucose + H2O (R06513, EC 4.2.1.46). Catalysed by dTDP-glucose 4,6-dehydratase: rfbB (AABL52_20765).
3. dTDP-4-oxo-6-deoxy-D-glucose <=> dTDP-4-dehydro-beta-L-rhamnose. Reaction R06514.
4. dTDP-4-dehydro-beta-L-rhamnose <=> dTDP-L-rhamnose. dTDP-L-rhamnose + NADP+ <=> dTDP-4-dehydro-beta-L-rhamnose + NADPH + H+ (R02777, EC 1.1.1.133). Catalysed by dTDP-4-dehydrorhamnose reductase: rfbD (AABL52_20760).

## Thiamine salvage pathway, HMP/HET => TMP (module M00899, complete in this genome)
1. 5-(2-Hydroxyethyl)-4-methylthiazole <=> 4-Methyl-5-(2-phosphooxyethyl)thiazole. ATP + 5-(2-Hydroxyethyl)-4-methylthiazole <=> ADP + 4-Methyl-5-(2-phosphooxyethyl)thiazole (R04448, EC 2.7.1.50). Catalysed by hydroxyethylthiazole kinase: thiM (AABL52_24925).
2. New starting compound: 4-Amino-5-hydroxymethyl-2-methylpyrimidine <=> 4-Amino-2-methyl-5-(phosphooxymethyl)pyrimidine. Reaction R03471.
3. 4-Amino-2-methyl-5-(phosphooxymethyl)pyrimidine <=> 4-Amino-5-hydroxymethyl-2-methylpyrimidine diphosphate. Reaction R04509.
4. 4-Amino-5-hydroxymethyl-2-methylpyrimidine diphosphate + 4-Methyl-5-(2-phosphooxyethyl)thiazole <=> Thiamin monophosphate. 4-Amino-5-hydroxymethyl-2-methylpyrimidine diphosphate + 4-Methyl-5-(2-phosphooxyethyl)thiazole <=> Diphosphate + Thiamin monophosphate (R03223, EC 2.5.1.3). Catalysed by thiamine-phosphate pyrophosphorylase: thiE (AABL52_24920).

## Heme biosynthesis, plants and bacteria, glutamate => heme (module M00121, partly present)
1. L-Glutamate <=> L-Glutamyl-tRNA(Glu). tRNA(Glu) + L-Glutamate + ATP <=> L-Glutamyl-tRNA(Glu) + Diphosphate + AMP (R05578, EC 6.1.1.24). Catalysed by nondiscriminating glutamyl-tRNA synthetase: gltX (AABL52_26530).
2. L-Glutamyl-tRNA(Glu) <=> (S)-4-Amino-5-oxopentanoate. L-Glutamyl-tRNA(Glu) + NADPH + H+ <=> (S)-4-Amino-5-oxopentanoate + tRNA(Glu) + NADP+ (R04109, EC 1.2.1.70). Catalysed by glutamyl-tRNA reductase: hemA (AABL52_05135).
3. (S)-4-Amino-5-oxopentanoate <=> 5-Aminolevulinate. Reaction R02272.
4. 5-Aminolevulinate <=> Porphobilinogen. 2 5-Aminolevulinate <=> Porphobilinogen + 2 H2O (R00036, EC 4.2.1.24). Catalysed by porphobilinogen synthase: hemB (AABL52_05155).
5. Porphobilinogen <=> Hydroxymethylbilane. 4 Porphobilinogen + H2O <=> Hydroxymethylbilane + 4 Ammonia (R00084, EC 2.5.1.61). Catalysed by hydroxymethylbilane synthase: hemC (AABL52_05145).
6. Hydroxymethylbilane <=> Uroporphyrinogen III. Hydroxymethylbilane <=> Uroporphyrinogen III + H2O (R03165, EC 4.2.1.75). Catalysed by uroporphyrinogen-III synthase: hemD (AABL52_05150).
7. Uroporphyrinogen III <=> Coproporphyrinogen III. Uroporphyrinogen III <=> Coproporphyrinogen III + 4 CO2 (R03197, EC 4.1.1.37). Catalysed by uroporphyrinogen decarboxylase: hemE (AABL52_21470).
8. Coproporphyrinogen III <=> Protoporphyrinogen IX. Reaction R03220 or R06895.
9. Protoporphyrinogen IX <=> Protoporphyrin. Protoporphyrinogen IX + 3 Oxygen <=> Protoporphyrin + 3 Hydrogen peroxide (R03222, EC 1.3.3.4). Catalysed by protoporphyrinogen/coproporphyrinogen III oxidase: hemY (AABL52_21460).
10. Protoporphyrin <=> Heme. Protoporphyrin + Fe2+ <=> Heme + 2 H+ (R00310, EC 4.98.1.1). Catalysed by protoporphyrin/coproporphyrin ferrochelatase: hemH (AABL52_21465).

## Reductive citrate cycle (Arnon-Buchanan cycle) (module M00173, partly present)
1. Acetyl-CoA <=> Pyruvate. 2 Reduced ferredoxin + Acetyl-CoA + CO2 + 2 H+ <=> 2 Oxidized ferredoxin + Pyruvate + CoA (R01196, EC 1.2.7.11). Catalysed by 2-oxoglutarate/2-oxoacid ferredoxin oxidoreductase subunit alpha: AABL52_08630.
2. Pyruvate <=> Phosphoenolpyruvate. Reaction R00199 or R00206.
3. Phosphoenolpyruvate <=> Oxaloacetate. Reaction R00345.
* Alternative to steps 2-3: Pyruvate <=> Oxaloacetate. ATP + Pyruvate + HCO3- <=> ADP + Orthophosphate + Oxaloacetate (R00344, EC 6.4.1.1). Catalysed by pyruvate carboxylase: pyc (AABL52_07760).
4. Oxaloacetate <=> (S)-Malate. Reaction R00342 (mdh), as in step 7 of module M00011.
5. (S)-Malate <=> Fumarate. Reaction R01082 (fumA, fumC), as in step 6 of module M00011.
6. Fumarate <=> Succinate. Reaction R02164 (sdhA, sdhB), as in step 5 of module M00011.
7. Succinate <=> Succinyl-CoA. Reaction R00405 (sucD, sucC), as in step 4 of module M00011.
8. Succinyl-CoA <=> 2-Oxoglutarate. Reaction R01197 (AABL52_08630), as in the alternative to steps 1-2 of module M00011.
9. 2-Oxoglutarate <=> Isocitrate. Reaction R00267 (icd), as in step 3 of module M00010.
10. Isocitrate <=> cis-Aconitate. Reaction R01900.
11. cis-Aconitate <=> Citrate. Reaction R01325.
12. Citrate <=> (3S)-Citryl-CoA. Reaction R01322.
13. (3S)-Citryl-CoA <=> Oxaloacetate + Acetyl-CoA. Reaction R00354.

## Heme biosynthesis, bacteria, glutamyl-tRNA => coproporphyrin III => heme (module M00926, partly present)
1. L-Glutamyl-tRNA(Glu) <=> (S)-4-Amino-5-oxopentanoate. Reaction R04109 (hemA), as in step 2 of module M00121.
2. (S)-4-Amino-5-oxopentanoate <=> 5-Aminolevulinate. Reaction R02272.
3. 5-Aminolevulinate <=> Porphobilinogen. Reaction R00036 (hemB), as in step 4 of module M00121.
4. Porphobilinogen <=> Hydroxymethylbilane. Reaction R00084 (hemC), as in step 5 of module M00121.
5. Hydroxymethylbilane <=> Uroporphyrinogen III. Reaction R03165 (hemD), as in step 6 of module M00121.
6. Uroporphyrinogen III <=> Coproporphyrinogen III. Reaction R03197 (hemE), as in step 7 of module M00121.
7. Coproporphyrinogen III <=> Coproporphyrin III. Coproporphyrinogen III + 3 Oxygen <=> Coproporphyrin III + 3 Hydrogen peroxide (R04178, EC 1.3.3.15). Catalysed by protoporphyrinogen/coproporphyrinogen III oxidase: hemY.
8. Coproporphyrin III <=> Fe-coproporphyrin III. Fe-coproporphyrin III + 2 H+ <=> Coproporphyrin III + Fe2+ (R11329, EC 4.99.1.9). Catalysed by protoporphyrin/coproporphyrin ferrochelatase: hemH.
9. Fe-coproporphyrin III <=> Heme. Reaction R11522.

## Riboflavin biosynthesis, plants and bacteria, GTP => riboflavin/FMN/FAD (module M00125, partly present)
1. GTP <=> 2,5-Diamino-6-(5-phospho-D-ribosylamino)pyrimidin-4(3H)-one. GTP + 4 H2O <=> Formate + 2,5-Diamino-6-(5-phospho-D-ribosylamino)pyrimidin-4(3H)-one + 2 Orthophosphate (R00425, EC 3.5.4.25). Catalysed by 3,4-dihydroxy 2-butanone 4-phosphate synthase / GTP cyclohydrolase II: ribBA (AABL52_06885).
2. 2,5-Diamino-6-(5-phospho-D-ribosylamino)pyrimidin-4(3H)-one <=> 5-Amino-6-(5'-phosphoribosylamino)uracil. 2,5-Diamino-6-(5-phospho-D-ribosylamino)pyrimidin-4(3H)-one + H2O <=> 5-Amino-6-(5'-phosphoribosylamino)uracil + Ammonia (R03459, EC 3.5.4.26). Catalysed by diaminohydroxyphosphoribosylaminopyrimidine deaminase / 5-amino-6-(5-phosphoribosylamino)uracil reductase: ribD (AABL52_06895).
3. 5-Amino-6-(5'-phosphoribosylamino)uracil <=> 5-Amino-6-(5'-phospho-D-ribitylamino)uracil. 5-Amino-6-(5'-phospho-D-ribitylamino)uracil + NADP+ <=> 5-Amino-6-(5'-phosphoribosylamino)uracil + NADPH + H+ (R03458, EC 1.1.1.193). Catalysed by diaminohydroxyphosphoribosylaminopyrimidine deaminase / 5-amino-6-(5-phosphoribosylamino)uracil reductase: ribD.
4. 5-Amino-6-(5'-phospho-D-ribitylamino)uracil <=> 5-Amino-6-(1-D-ribitylamino)uracil. Reaction R07280.
5. New starting compound: D-Ribulose 5-phosphate <=> L-3,4-Dihydroxybutan-2-one 4-phosphate. D-Ribulose 5-phosphate <=> L-3,4-Dihydroxybutan-2-one 4-phosphate + Formate (R07281, EC 4.1.99.12). Catalysed by 3,4-dihydroxy 2-butanone 4-phosphate synthase / GTP cyclohydrolase II: ribBA.
6. 5-Amino-6-(1-D-ribitylamino)uracil + L-3,4-Dihydroxybutan-2-one 4-phosphate <=> 6,7-Dimethyl-8-(D-ribityl)lumazine. 5-Amino-6-(1-D-ribitylamino)uracil + L-3,4-Dihydroxybutan-2-one 4-phosphate <=> 6,7-Dimethyl-8-(D-ribityl)lumazine + 2 H2O + Orthophosphate (R04457, EC 2.5.1.78). Catalysed by 6,7-dimethyl-8-ribityllumazine synthase: ribH (AABL52_06880).
7. 6,7-Dimethyl-8-(D-ribityl)lumazine <=> Riboflavin. 2 6,7-Dimethyl-8-(D-ribityl)lumazine <=> Riboflavin + 5-Amino-6-(1-D-ribitylamino)uracil (R00066, EC 2.5.1.9). Catalysed by riboflavin synthase: ribE (AABL52_06890).
8. Riboflavin <=> FMN. Reaction R00549.
9. FMN <=> FAD. Reaction R00161.

## Methionine biosynthesis, aspartate => homoserine => methionine (module M00017, partly present)
1. L-Aspartate <=> 4-Phospho-L-aspartate. Reaction R00480.
2. 4-Phospho-L-aspartate <=> L-Aspartate 4-semialdehyde. Reaction R02291.
3. L-Aspartate 4-semialdehyde <=> L-Homoserine. Reaction R01773 or R01775.
4. L-Homoserine <=> O-Succinyl-L-homoserine. Succinyl-CoA + L-Homoserine <=> CoA + O-Succinyl-L-homoserine (R01777, EC 2.3.1.46). Catalysed by homoserine O-succinyltransferase/O-acetyltransferase: metA (AABL52_00510).
5. O-Succinyl-L-homoserine <=> L-Cystathionine. O-Succinyl-L-homoserine + L-Cysteine <=> L-Cystathionine + Succinate (R03260, EC 2.5.1.48). Catalysed by cystathionine gamma-synthase: metI (AABL52_06160).
6. From the product of step 3: L-Homoserine <=> O-Phospho-L-homoserine. ATP + L-Homoserine <=> ADP + O-Phospho-L-homoserine (R01771, EC 2.7.1.39). Catalysed by homoserine kinase: thrB (AABL52_17285).
7. O-Phospho-L-homoserine <=> L-Cystathionine. Reaction R13363.
8. L-Cystathionine <=> L-Homocysteine. L-Cystathionine + H2O <=> L-Homocysteine + Ammonia + Pyruvate (R01286, EC 4.4.1.13). Catalysed by cysteine-S-conjugate beta-lyase: metC (AABL52_06155).
9. L-Homocysteine <=> L-Methionine. 5-Methyltetrahydrofolate + L-Homocysteine <=> Tetrahydrofolate + L-Methionine (R00946, EC 2.1.1.13). Catalysed by 5-methyltetrahydrofolate--homocysteine methyltransferase: metH (AABL52_06170). Alternatively: 5-Methyltetrahydropteroyltri-L-glutamate + L-Homocysteine <=> Tetrahydropteroyltri-L-glutamate + L-Methionine (R04405, EC 2.1.1.14). Catalysed by 5-methyltetrahydropteroyltriglutamate--homocysteine methyltransferase: metE (AABL52_07455).

## De novo pyrimidine biosynthesis, glutamine (+ PRPP) => UMP (module M00051, partly present)
1. L-Glutamine <=> Carbamoyl phosphate. 2 ATP + L-Glutamine + HCO3- + H2O <=> 2 ADP + Orthophosphate + L-Glutamate + Carbamoyl phosphate (R00575, EC 6.3.5.5). Catalysed by carbamoyl-phosphate synthase large subunit: carB (AABL52_08060).
2. Carbamoyl phosphate <=> N-Carbamoyl-L-aspartate. Carbamoyl phosphate + L-Aspartate <=> Orthophosphate + N-Carbamoyl-L-aspartate (R01397, EC 2.1.3.2). Catalysed by aspartate carbamoyltransferase catalytic subunit: pyrB (AABL52_08045).
3. N-Carbamoyl-L-aspartate <=> (S)-Dihydroorotate. Reaction R01993.
4. (S)-Dihydroorotate <=> Orotate. (S)-Dihydroorotate + NAD+ <=> Orotate + H+ + NADH (R01869, EC 1.3.1.14). Catalysed by dihydroorotate dehydrogenase electron transfer subunit: pyrK (AABL52_08065); dihydroorotate dehydrogenase (NAD+) catalytic subunit: pyrD (AABL52_08070).
5. Orotate + 5-Phospho-alpha-D-ribose 1-diphosphate <=> Orotidine 5'-phosphate. Orotidine 5'-phosphate + Diphosphate <=> Orotate + 5-Phospho-alpha-D-ribose 1-diphosphate (R01870, EC 2.4.2.10). Catalysed by orotate phosphoribosyltransferase: pyrE (AABL52_08080).
6. Orotidine 5'-phosphate <=> UMP. Orotidine 5'-phosphate <=> UMP + CO2 (R00965, EC 4.1.1.23). Catalysed by orotidine-5'-phosphate decarboxylase: pyrF (AABL52_08075).

## NAD biosynthesis, tryptophan => quinolinate => NAD (module M00912, partly present)
1. L-Tryptophan <=> L-Formylkynurenine. L-Tryptophan + Oxygen <=> L-Formylkynurenine (R00678, EC 1.13.11.11). Catalysed by tryptophan 2,3-dioxygenase: kynA (AABL52_13615).
2. L-Formylkynurenine <=> L-Kynurenine. Reaction R01959.
3. L-Kynurenine <=> 3-Hydroxy-L-kynurenine. Reaction R01960.
4. 3-Hydroxy-L-kynurenine <=> 3-Hydroxyanthranilate. 3-Hydroxy-L-kynurenine + H2O <=> 3-Hydroxyanthranilate + L-Alanine (R02668, EC 3.7.1.3). Catalysed by kynureninase: kynU (AABL52_13605).
5. 3-Hydroxyanthranilate <=> 2-Amino-3-carboxymuconate semialdehyde. Reaction R02665.
6. 2-Amino-3-carboxymuconate semialdehyde <=> Quinolinate. Quinolinate + H2O <=> 2-Amino-3-carboxymuconate semialdehyde (R04293). Non-enzymatic.
7. Quinolinate <=> Nicotinate D-ribonucleotide. Nicotinate D-ribonucleotide + Diphosphate + CO2 <=> Quinolinate + 5-Phospho-alpha-D-ribose 1-diphosphate (R03348, EC 2.4.2.19). Catalysed by nicotinate-nucleotide pyrophosphorylase (carboxylating): nadC (AABL52_05315).
8. Nicotinate D-ribonucleotide <=> Deamino-NAD+. ATP + Nicotinate D-ribonucleotide <=> Diphosphate + Deamino-NAD+ (R03005, EC 2.7.7.18). Catalysed by nicotinate-nucleotide adenylyltransferase: nadD (AABL52_05790).
9. Deamino-NAD+ <=> NAD+. ATP + Deamino-NAD+ + Ammonia <=> AMP + Diphosphate + NAD+ (R00189, EC 6.3.1.5). Catalysed by NAD+ synthase: nadE (AABL52_17140).

## Thiamine biosynthesis, prokaryotes, AIR (+ DXP/glycine) => TMP/TPP (module M00895, partly present)
1. Sulfur-carrier protein <=> Adenylyl-[sulfur-carrier protein]. Reaction R07459.
2. Adenylyl-[sulfur-carrier protein] <=> Thiocarboxy-[sulfur-carrier protein]. [Enzyme]-S-sulfanylcysteine + Adenylyl-[sulfur-carrier protein] + Reduced acceptor <=> AMP + Thiocarboxy-[sulfur-carrier protein] + [Enzyme]-cysteine + Acceptor (R07461, EC 2.8.1.4). Catalysed by tRNA uracil 4-sulfurtransferase: thiI (AABL52_04265).
3. New starting compound: Glycine <=> Iminoglycine. Glycine + Oxygen <=> Iminoglycine + Hydrogen peroxide (R07463, EC 1.4.3.19). Catalysed by glycine oxidase: thiO (AABL52_23290).
4. 1-Deoxy-D-xylulose 5-phosphate + Iminoglycine + Thiocarboxy-[sulfur-carrier protein] <=> 2-[(2R,5Z)-2-Carboxy-4-methylthiazol-5(2H)-ylidene]ethyl phosphate. 1-Deoxy-D-xylulose 5-phosphate + Iminoglycine + Thiocarboxy-[sulfur-carrier protein] <=> 2-[(2R,5Z)-2-Carboxy-4-methylthiazol-5(2H)-ylidene]ethyl phosphate + Sulfur-carrier protein + 2 H2O (R10247, EC 2.8.1.10). Catalysed by thiazole synthase: thiG (AABL52_23280).
5. 2-[(2R,5Z)-2-Carboxy-4-methylthiazol-5(2H)-ylidene]ethyl phosphate <=> 2-(2-Carboxy-4-methylthiazol-5-yl)ethyl phosphate. Reaction R09977.
6. New starting compound: Aminoimidazole ribotide <=> 4-Amino-2-methyl-5-(phosphooxymethyl)pyrimidine. Aminoimidazole ribotide + S-Adenosyl-L-methionine <=> 4-Amino-2-methyl-5-(phosphooxymethyl)pyrimidine + 5'-Deoxyadenosine + L-Methionine + Formate + CO (R03472, EC 4.1.99.17). Catalysed by phosphomethylpyrimidine synthase: thiC (AABL52_01445).
7. 4-Amino-2-methyl-5-(phosphooxymethyl)pyrimidine <=> 4-Amino-5-hydroxymethyl-2-methylpyrimidine diphosphate. Reaction R04509.
8. 4-Amino-5-hydroxymethyl-2-methylpyrimidine diphosphate + 2-(2-Carboxy-4-methylthiazol-5-yl)ethyl phosphate <=> Thiamin monophosphate. 4-Amino-5-hydroxymethyl-2-methylpyrimidine diphosphate + 2-(2-Carboxy-4-methylthiazol-5-yl)ethyl phosphate <=> Thiamin monophosphate + Diphosphate + CO2 (R10712, EC 2.5.1.3). Catalysed by thiamine-phosphate pyrophosphorylase: thiE.
9. Thiamin monophosphate <=> Thiamin diphosphate. Reaction R00617.

## Deoxyribonucleotide biosynthesis, ADP/GDP/CDP/UDP => dATP/dGTP/dCTP/dUTP (module M00053, partly present)
1. ADP <=> dADP. Reaction R02017.
2. dADP <=> dATP. ATP + dADP <=> ADP + dATP (R01137, EC 2.7.4.6). Catalysed by nucleoside-diphosphate kinase: ndk.
3. New starting compound: GDP <=> dGDP. Reaction R02019.
4. dGDP <=> dGTP. ATP + dGDP <=> ADP + dGTP (R01857, EC 2.7.4.6). Catalysed by nucleoside-diphosphate kinase: ndk.
5. New starting compound: CDP <=> dCDP. Reaction R02024.
6. dCDP <=> dCTP. ATP + dCDP <=> ADP + dCTP (R02326, EC 2.7.4.6). Catalysed by nucleoside-diphosphate kinase: ndk.
7. New starting compound: UDP <=> dUDP. Reaction R02018.
8. dUDP <=> dUTP. ATP + dUDP <=> ADP + dUTP (R02331, EC 2.7.4.6). Catalysed by nucleoside-diphosphate kinase: ndk.

## Lysine degradation, bacteria, L-lysine => succinate (module M00956, partly present)
1. L-Lysine <=> Cadaverine. Reaction R00462.
2. Cadaverine <=> 5-Aminopentanal. Reaction R12214.
3. 5-Aminopentanal <=> 5-Aminopentanoate. Reaction R12215.
4. 5-Aminopentanoate <=> 5-Oxopentanoate. 5-Aminopentanoate + 2-Oxoglutarate <=> 5-Oxopentanoate + L-Glutamate (R02274, EC 2.6.1.48). Catalysed by 4-aminobutyrate aminotransferase / (S)-3-amino-2-methylpropionate transaminase / 5-aminovalerate transaminase: gabT (AABL52_22480), gabT (AABL52_25195).
5. 5-Oxopentanoate <=> Glutarate. 5-Oxopentanoate + NAD+ + H2O <=> Glutarate + NADH + H+ (R02401, EC 1.2.1.20). Catalysed by succinate-semialdehyde dehydrogenase / glutarate-semialdehyde dehydrogenase: gabD (AABL52_25185).
6. Glutarate + 2-Oxoglutarate <=> (S)-2-Hydroxyglutarate + Succinate. Glutarate + 2-Oxoglutarate + Oxygen <=> (S)-2-Hydroxyglutarate + Succinate + CO2 (R12216, EC 1.14.11.64). Catalysed by glutarate dioxygenase: glaH (AABL52_22460).
7. (S)-2-Hydroxyglutarate <=> 2-Oxoglutarate. (S)-2-Hydroxyglutarate + Quinone <=> 2-Oxoglutarate + Hydroquinone (R12217, EC 1.1.5.13). Catalysed by (S)-2-hydroxyglutarate dehydrogenase: lhgO (AABL52_22455).

## Ornithine-ammonia cycle (module M00978, partly present)
1. Ammonia <=> L-Glutamine. ATP + L-Glutamate + Ammonia <=> ADP + Orthophosphate + L-Glutamine (R00253, EC 6.3.1.2). Catalysed by glutamine synthetase: glnA (AABL52_09020).
2. L-Glutamine <=> Carbamoyl phosphate. Reaction R00575 (carB), as in step 1 of module M00051.
3. Carbamoyl phosphate <=> L-Citrulline. Carbamoyl phosphate + L-Ornithine <=> Orthophosphate + L-Citrulline (R01398, EC 2.1.3.3). Catalysed by ornithine carbamoyltransferase: argF (AABL52_06805).
4. L-Citrulline <=> N-(L-Arginino)succinate. Reaction R01954.
5. N-(L-Arginino)succinate <=> L-Arginine. N-(L-Arginino)succinate <=> Fumarate + L-Arginine (R01086, EC 4.3.2.1). Catalysed by argininosuccinate lyase: argH (AABL52_04355), argH (AABL52_09890).
6. L-Arginine <=> CO2 + Ammonia. Reaction R13308.

## GABA (gamma-Aminobutyrate) shunt (module M00027, partly present)
1. L-Glutamate <=> 4-Aminobutanoate. Reaction R00261.
2. 4-Aminobutanoate <=> Succinate semialdehyde. 4-Aminobutanoate + 2-Oxoglutarate <=> Succinate semialdehyde + L-Glutamate (R01648, EC 2.6.1.19). Catalysed by 4-aminobutyrate aminotransferase / (S)-3-amino-2-methylpropionate transaminase / 5-aminovalerate transaminase: gabT.
3. Succinate semialdehyde <=> Succinate. Succinate semialdehyde + NAD+ + H2O <=> Succinate + NADH + H+ (R00713, EC 1.2.1.16). Catalysed by succinate-semialdehyde dehydrogenase / glutarate-semialdehyde dehydrogenase: gabD. Alternatively: Succinate semialdehyde + NADP+ + H2O <=> Succinate + NADPH + H+ (R00714, EC 1.2.1.16, 1.2.1.79). Catalysed by succinate-semialdehyde dehydrogenase / glutarate-semialdehyde dehydrogenase: gabD.

## C10-C20 isoprenoid biosynthesis, bacteria (module M00364, partly present)
1. Dimethylallyl diphosphate + Isopentenyl diphosphate <=> Geranyl diphosphate. Dimethylallyl diphosphate + Isopentenyl diphosphate <=> Diphosphate + Geranyl diphosphate (R01658, EC 2.5.1.1). Catalysed by geranylgeranyl diphosphate synthase, type II: ispA (AABL52_06560).
2. Geranyl diphosphate + Isopentenyl diphosphate <=> trans,trans-Farnesyl diphosphate. Geranyl diphosphate + Isopentenyl diphosphate <=> Diphosphate + trans,trans-Farnesyl diphosphate (R02003, EC 2.5.1.10). Catalysed by geranylgeranyl diphosphate synthase, type II: ispA.
